One subsystem of 1386968.3 (emmamglass/Bacterial_Pathogens_GENRE_Database), a genome-scale metabolic model of Francisella tularensis subsp. novicida PA10-7858: 5 reactions and 5 genes.
The model file names no subsystems; reactions are grouped by the subsystem or pathway that their identifiers have in BiGG, VMH, KEGG or MetaCyc, so a group may be only a fragment of its pathway.
The model names genes by KEGG entries, such as fcf:FNFX1_0118. These are probably homologs, not this organism's own genes.

1. Acetate Kinase (Ec:2.7.2.1), EC 2.7.2.15
   Acetate + ATP <=> Acetylphosphate + ADP  (cytosol)
   Genes: fcf:FNFX1_0118 or achr:C2U31_11105

2. Acetyl-Coa:Phosphate Acetyltransferase, EC 2.3.1.8
   Phosphate + Acetyl-CoA <=> CoA + Acetylphosphate  (cytosol)
   Genes: ftn:FTN_0126

3. 3-Sulfino-L-alanine carboxy-lyase, EC 4.1.1.15, 4.1.1.29
   H+ + 3-Sulfinoalanine => Hypotaurine + CO2  (cytosol)
   Genes: fcf:FNFX1_1742

4. 3-Sulfo-L-Alanine Carboxy-Lyase (Taurine-Forming), EC 4.1.1.-, 4.1.1.15, 4.1.1.29
   H+ + L-Cysteate => CO2 + Taurine  (cytosol)
   Genes: fcf:FNFX1_1742

5. (5-L-Glutamyl)-Peptide:Taurine 5-Glutamyltransferase, EC 2.3.2.2
   (5-L-Glutamyl)-peptide + Taurine <=> 5-Glutamyl-taurine + Peptide  (cytosol)
   Genes: ftn:FTN_1159

Subsystem: Taurine and hypotaurine metabolism